Methylglyoxal Metabolism in an organism or community that the file does not name
Subsystem of EcuniculiEC2 (maureencarey/paradigm), a genome-scale metabolic model of an organism or community that the file does not name. It holds 3 reactions and 2 genes.
The model file names no subsystems; reactions are grouped by the subsystem or pathway that their identifiers have in BiGG, VMH, KEGG or MetaCyc, so a group may be only a fragment of its pathway.

- H+ + Methylglyoxal + NADPH -> L-Lactaldehyde + NADP+ in the cytosol. L-Lactaldehyde:NADP+ 1-oxidoreductase (EC 1.2.1.49, 1.1.1.283), encoded by AEWQ_010780-t26_1-p1.
- H2O + (R)-S-Lactoylglutathione -> Reduced glutathione + H+ + D-Lactate in the cytosol. Hydroxyacylglutathione hydrolase (EC 3.1.2.6), encoded by AEWQ_020530-t26_1-p1.
- H+ + Methylglyoxal + NADPH -> Acetol cytosol + NADP+ in the cytosol. Aldose reductase (methylglyoxal) (EC 1.1.1.-), encoded by AEWQ_010780-t26_1-p1.